# Cardiolipin Biosynthesis CL(12:0/i-20:0/i-21:0/22:0) (SMP0194833)

Organism: Homo sapiens
Category: Metabolite Pathway / Metabolic

## Description
Cardiolipin (CL) is an important component of the inner mitochondrial membrane where it constitutes about 20% of the total lipid composition. It is essential for the optimal function of numerous enzymes that are involved in mitochondrial energy metabolism (Wikipedia). Cardiolipin biosynthesis occurs mainly in the mitochondria, but there also exists an alternative synthesis route for CDP-diacylglycerol that takes place in the endoplasmic reticulum. This second route may supplement this pathway. All membrane-localized enzymes are coloured dark green in the image. First, dihydroxyacetone phosphate (or glycerone phosphate) from glycolysis is used by the cytosolic enzyme glycerol-3-phosphate dehydrogenase [NAD(+)] to synthesize sn-glycerol 3-phosphate. Second, the mitochondrial outer membrane enzyme glycerol-3-phosphate acyltransferase esterifies an acyl-group to the sn-1 position of sn-glycerol 3-phosphate to form 1-acyl-sn-glycerol 3-phosphate (lysophosphatidic acid or LPA). Third, the enzyme 1-acyl-sn-glycerol-3-phosphate acyltransferase converts LPA into phosphatidic acid (PA or 1,2-diacyl-sn-glycerol 3-phosphate) by esterifying an acyl-group to the sn-2 position of the glycerol backbone. PA is then transferred to the inner mitochondrial membrane to continue cardiolipin synthesis. Fourth, magnesium-dependent phosphatidate cytidylyltransferase catalyzes the conversion of PA into CDP-diacylglycerol. Fifth, CDP-diacylglycerol--glycerol-3-phosphate 3-phosphatidyltransferase synthesizes phosphatidylglycerophosphate (PGP). Sixth, phosphatidylglycerophosphatase and protein-tyrosine phosphatase dephosphorylates PGP to form phosphatidylglycerol (PG). Last, cardiolipin synthase catalyzes the synthesis of cardiolipin by transferring a phosphatidyl group from a second CDP-diacylglycerol to PG. It requires a divalent metal cation cofactor.

## References
PMID 16678169, PMID 21173190, PMID 22409430, PMID 16460752, PMID 24549054, PMID 7772607, PMID 14702039, PMID 17974005